# RNA polymerase - Prochlorococcus marinus MIT 9313
KEGG pathway pmt03020
Organism: Prochlorococcus marinus MIT 9313 (Prokaryotes > Bacteria > Cyanobacteriota > Prochlorococcus)
Projected from a reference pathway through KEGG orthologs, so not all of it need apply to this organism.
Class: Genetic Information Processing > Transcription

Genes
  PMT_1507: RNA polymerases beta subunit [K03043; EC 2.7.7.6]
  PMT_1505: RNA polymerase beta prime subunit [K03046; EC 2.7.7.6]
  PMT_1506: RNA polymerase gamma subunit [K03046; EC 2.7.7.6]
  PMT_1755: Bacterial RNA polymerase, alpha chain [K03040; EC 2.7.7.6]
  PMT_1442: putative DNA-directed RNA polymerase (omega chain) [K03060; EC 2.7.7.6]
